Organism: Prevotella pallens ATCC 700821
Category: Metabolite Pathway / Metabolic
Propagated by homology from SMP0001910

## Summary
Curcumin is metabolized by being reduced through a NADPH dependent curcumin reductase resulting in a dihydrocurcumin. This compound is then reduced again through a NADPH-dependent dihydrocurcumin reductase resulting in a tetrahydrocurcumin. It is not know yet how this compound enters E.coli

Pathway: Curcumin Degradation (SMP0464136)